AGORA2 Mycobacterium abscessus 3A 0930 S: genome-scale metabolic model of Mycobacterium abscessus 3A 0930 S (version 2.01)
AGORA2 reconstructs the metabolism of human-associated microbes: drafts from KBase/ModelSEED refined with the DEMETER pipeline (Heinken et al. 2023, PMID 36658342).

The model has 1335 reactions, 1180 metabolites and 1092 genes. Metabolites by compartment: cytoplasm 1052, extracellular 128.
Reactions are grouped by the subsystem they have in other AGORA2 strains.

Subsystems (reactions, genes):
- Fatty acid synthesis: 149, 92
- Glycerophospholipid metabolism: 144, 26
- Exchange/demand reaction: 143, 109
- Transport, extracellular: 135, 96
- Cell wall biosynthesis: 56, 22
- Nucleotide interconversion: 51, 35
- Valine, leucine, and isoleucine metabolism: 42, 78
- Vitamin B12 metabolism: 32, 25
- Folate metabolism: 24, 19
- Citric acid cycle: 23, 28
- Phenylalanine metabolism: 23, 28
- Arginine and proline metabolism: 23, 30
- Glycolysis/gluconeogenesis: 23, 39
- Respiration: 22, 44
- Ubiquinone and other terpenoid-quinone biosynthesis: 19, 12
- Glycine, serine, alanine, and threonine metabolism: 18, 28
- Peptide metabolism: 18, 6
- Pentose phosphate pathway: 18, 16
- Methionine and cysteine metabolism: 17, 22
- NAD metabolism: 16, 17
- Terpenoid backbone biosynthesis: 15, 9
- Purine catabolism: 13, 14
- Histidine metabolism: 13, 22
- Glyoxylate and dicarboxylate metabolism: 13, 16
- Purine synthesis: 12, 18
- Thiamine metabolism: 12, 20
- Vitamin B2 metabolism: 12, 9
- Lysine metabolism: 11, 12
- Pyruvate metabolism: 11, 24
- CoA synthesis: 11, 11
- Glutamate metabolism: 10, 17
- Tryptophan metabolism: 10, 26
- Aminosugar metabolism: 10, 11
- Heme synthesis: 10, 9
- Propanoate metabolism: 9, 48
- Fatty acid oxidation: 9, 28
- Alanine and aspartate metabolism: 9, 14
- Sulfur metabolism: 9, 23
- Pyrimidine synthesis: 9, 13
- Butanoate metabolism: 8, 35
- Vitamin B6 metabolism: 8, 13
- Tyrosine metabolism: 7, 14
- Biotin metabolism: 7, 6
- Nitrogen metabolism: 7, 5
- Pyrimidine catabolism: 7, 6
- Urea cycle: 6, 9
- Fructose and mannose metabolism: 6, 6
- Glutathione metabolism: 5, 9
- Beta-alanine metabolism: 5, 12
- Drug metabolism: 5, 3
- Galactose metabolism: 5, 8
- Unassigned: 5, 3
- Nucleotide salvage pathway: 4, 4
- Tetrahydrobiopterin metabolism: 4, 3
- Starch and sucrose metabolism: 4, 5
- Inositol phosphate metabolism: 4, 2
- Cholesterol metabolism: 3, 2
- Naphthalene degradation: 3, 3
- ROS detoxification: 3, 9
- Polycyclic aromatic hydrocarbon degradation: 2, 3
- Aminobenzoate degradation: 2, 3
- Pentose and glucuronate interconversions: 2, 3
- Oxidative phosphorylation: 2, 8
- Others: 2, 3
- Nucleotide sugar metabolism: 2, 2
- tRNA Charging: 2, 2
- Ascorbate and aldarate metabolism: 2, 1
- Benzoate degradation: 2, 3
- Carbon fixation pathways in prokaryotes: 1, 21
- Miscellaneous: 1, 7
- Selenoamino acid metabolism: 1, 2
- Biosynthesis of siderophore group nonribosomal peptides: 1, 1
- Squalene and cholesterol synthesis: 1, 1
- Lipopolysaccharide biosynthesis: 1, 1
- Reactions with no subsystem: 1, 0